Path2Models BMID000000141164: Terpenoid backbone biosynthesis
Organism: Francisella tularensis subsp. tularensis (strain FSC 198)
14 reactions and 10 genes.
The model assigns no subsystems; reactions are grouped by the KEGG pathway of their KEGG reaction, so a group may be only a fragment of its pathway. Arrows are two-way because the pipeline did not curate directions.

1. 1-Deoxy-D-xylulose-5-phosphate pyruvate-lyase (carboxylating), EC 2.2.1.7
   H(+) + pyruvate + D-glyceraldehyde 3-phosphate ⇌ CO(2) + 1-deoxy-D-xylulose 5-phosphate(2-)  (intracellular)
   Genes: FTF1018c
   KEGG R05636

2. 1-Deoxy-D-xylulose-5-phosphate isomeroreductase, EC 1.1.1.267
   H(+) + NADPH + 1-deoxy-D-xylulose 5-phosphate(2-) ⇌ 2-C-methyl-D-erythritol 4-phosphate(2-) + NADP(+)  (intracellular)
   Genes: FTF1574c
   KEGG R05688

3. CTP: 2-C-Methyl-D-erythritol 4-phosphate cytidylyltransferase, EC 2.7.7.60
   H(+) + diphosphate(3-) + 4-CDP-2-C-methyl-D-erythritol(2-) ⇌ H(+) + 2-C-methyl-D-erythritol 4-phosphate(2-) + CTP(3-)  (intracellular)
   Genes: FTF0711
   KEGG R05633

4. dimethyallyl diphosphate:NADP+ oxidoreductase, EC 1.17.1.2
   Dimethylallyl diphosphate + H2O + NADP(+) ⇌ H(+) + NADPH + 1-hydroxy-2-methyl-2-(E)-butenyl 4-diphosphate  (intracellular)
   Genes: FTF0833
   KEGG R07219

5. (E)-4-hydroxy-3-methylbut-2-en-1-yl-diphosphate:oxidized ferredoxin oxidoreductase (hydrating), EC 1.17.7.1
   H(+) + 2-C-methyl-D-erythritol 2,4-cyclic diphosphate(2-) + 2 reduced ferredoxin ⇌ 2 oxidized ferredoxin + H2O + 1-hydroxy-2-methyl-2-(E)-butenyl 4-diphosphate  (intracellular)
   Genes: FTF0607
   KEGG R08689

6. R08210, EC 1.17.1.2
   Dimethylallyl diphosphate + H2O + NAD(+) ⇌ H(+) + NADH(2-) + 1-hydroxy-2-methyl-2-(E)-butenyl 4-diphosphate  (intracellular)
   Genes: FTF0833
   KEGG R08210

7. isopentenyl-diphosphate:NAD(P)+ oxidoreductase, EC 1.17.1.2
   H2O + NADP(+) + Isopentenyl diphosphate ⇌ H(+) + NADPH + 1-hydroxy-2-methyl-2-(E)-butenyl 4-diphosphate  (intracellular)
   Genes: FTF0833
   KEGG R05884

8. isopentenyl-diphosphate:NAD+ oxidoreductase, EC 1.17.1.2
   H2O + NAD(+) + Isopentenyl diphosphate ⇌ H(+) + NADH(2-) + 1-hydroxy-2-methyl-2-(E)-butenyl 4-diphosphate  (intracellular)
   Genes: FTF0833
   KEGG R08209

9. ATP:4-(Cytidine 5'-diphospho)-2-C-methyl-D-erythritol 2-phosphotransferase, EC 2.7.1.148
   H(+) + 4-CDP-2-C-methyl-D-erythritol 2-phosphate + ADP ⇌ 4-CDP-2-C-methyl-D-erythritol(2-) + ATP  (intracellular)
   Genes: FTF0271
   KEGG R05634

10. 2-Phospho-4-(cytidine 5'-diphospho)-2-C-methyl-D-erythritol CMP-lyase (cyclizing), EC 4.6.1.12
   4-CDP-2-C-methyl-D-erythritol 2-phosphate ⇌ 2-C-methyl-D-erythritol 2,4-cyclic diphosphate(2-) + CMP  (intracellular)
   Genes: FTF1128
   KEGG R05637

11. GPPSYN-RXN, EC 2.5.1.1, 2.5.1.10, 2.5.1.29
   Dimethylallyl diphosphate + Isopentenyl diphosphate ⇌ Geranyl diphosphate + diphosphate(3-)  (intracellular)
   Genes: FTF1562
   KEGG R01658

12. Geranyl-diphosphate:isopentenyl-diphosphate geranyltrans-transferase, EC 2.5.1.1, 2.5.1.10, 2.5.1.29
   Geranyl diphosphate + Isopentenyl diphosphate ⇌ diphosphate(3-) + Farnesyl diphosphate  (intracellular)
   Genes: FTF1562
   KEGG R02003

13. (2E,6E)-farnesyl-diphosphate:isopentenyl-diphosphate cistransferase (adding 8 isopentenyl units), EC 2.5.1.31
   Farnesyl diphosphate + 8 Isopentenyl diphosphate ⇌ 8 diphosphate(3-) + Undecaprenyl diphosphate  (intracellular)
   Genes: FTF0317
   KEGG R06447

14. (2E,6E)-farnesyl-diphosphate:isopentenyl-diphosphate farnesyltranstransferase (adding 5 isopentenyl units), EC 2.5.1.90
   Farnesyl diphosphate + 5 Isopentenyl diphosphate ⇌ 5 diphosphate(3-) + all-trans-Octaprenyl diphosphate  (intracellular)
   Genes: FTF1044c
   KEGG R09248

Genes: FTF1018c, FTF1574c, FTF0711, FTF0271, FTF1128, FTF0607, FTF0833, FTF1562, FTF0317, FTF1044c